Gut microbiome atlas model msp_0334, a genome-scale metabolic model of Erysipelotrichaceae bacterium 5 2 54FAA / [Eubacterium] sp. 3 1 31 (metagenomic species pangenome msp_0334): subsystems with one or two reactions
The model file names no subsystems; reactions are grouped by the subsystem or pathway that their identifiers have in BiGG, VMH, KEGG or MetaCyc, so a group may be only a fragment of its pathway.

1. Pyrophosphate phosphohydrolase, EC 3.6.1.1
   H2O + PPi -> 2 Phosphate + 2 H+  (cytosol)
Subsystem: (aminomethyl)phosphonate degradation

1. pyruvate:NAD+ 2-oxidoreductase (CoA-acetylating), EC 1.2.4.1, 1.8.1.4, 2.3.1.12, 1.2.1.51
   NAD + CoA + Pyruvate -> NADH + CO2 + Acetyl-CoA  (cytosol)
Subsystem: pyruvate fermentation to acetate and lactate I

1. Superoxide:superoxide oxidoreductase, EC 1.15.1.1
   2 O2- -> O2 + H2O2  (cytosol)
Subsystem: superoxide radicals degradation

1. D-Glucose-1-phosphate phosphohydrolase, EC 3.1.3.10
   H2O + Glucose-1-phosphate -> Phosphate + D-Glucose + H+  (cytosol)
Subsystem: glucose and glucose-1-phosphate degradation

1. (3S)-Citryl-CoA oxaloacetate-lyase, EC 4.1.3.34
   Acetyl-CoA + Oxaloacetate -> (3S)-Citryl-CoA  (cytosol)
Subsystem: Carbon fixation pathways in prokaryotes

1. O-Acetyl-L-homoserine acetate-lyase (adding methanethiol), EC 2.5.1.49, 4.2.99.10
   MTTL + O-Acetyl-L-homoserine -> Acetate + L-Methionine + H+  (cytosol)
Subsystem: S-methyl-5-thio-alpha-D-ribose 1-phosphate degradation II

1. D-Glucose-6-phosphate:NADP+ 1-oxoreductase, EC 1.1.1.49
   NADP + D-glucose-6-phosphate <-> NADPH + H+ + 6-phospho-D-glucono-1-5-lactone  (cytosol)
Subsystem: pentose phosphate pathway (oxidative branch) I

1. beta-Aminopropion aldehyde:NAD+ oxidoreductase, EC 1.2.1.3
   H2O + NAD + 3-Aminopropanal -> NADH + 2 H+ + beta-Alanine  (cytosol)
2. Propanoyl-CoA:(acceptor) 2,3-oxidoreductase, EC 1.3.99.3
   Acrylyl-CoA + FADH2 -> FAD + Propionyl-CoA  (cytosol)
Subsystem: beta-Alanine metabolism

1. Phosphoenolpyruvate:glycerone phosphotransferase, EC 2.7.1.121
   Phosphoenolpyruvate + Glycerone -> Pyruvate + Glycerone-phosphate  (cytosol)
Subsystem: glycerol degradation V

1. Choline sulfate sulfohydrolase, EC 3.1.6.6
   H2O + Choline sulfate -> Sulfate + H+ + Choline  (cytosol)
Subsystem: choline-O-sulfate degradation

1. D-Fructose 6-phosphate:D-glyceraldehyde-3-phosphate glycolaldehyde, EC 2.2.1.1
   D-fructose-6-phosphate + Glyceraldehyde3-phosphate <-> D-Xylulose5-phosphate + D-Erythrose4-phosphate  (cytosol)
2. Sedoheptulose 1,7-bisphosphate D-glyceraldehyde-3-phosphate-lyase, EC 4.1.2.13
   Sedoheptulose 1,7-bisphosphate <-> Glycerone-phosphate + D-Erythrose4-phosphate  (cytosol)
Subsystem: Carbon fixation in photosynthetic organisms

1. Biotin:CoA ligase (AMP-forming), EC 6.2.1.11, 6.3.4.9, 6.3.4.10, 6.3.4.11, 6.3.4.15
   PPi + Biotinyl-5-AMP -> ATP + H+ + BIOT  (cytosol)
2. Biotinyl-5'-AMP:apo-[carboxylase] ligase (AMP-forming), EC 6.3.4.9, 6.3.4.10, 6.3.4.11, 6.3.4.15
   Biotinyl-5-AMP + Apo-[carboxylase] -> AMP + Holo-[carboxylase]  (cytosol)
Subsystem: Biotin metabolism

1. Acetyl-CoA:acetyl-CoA C-acetyltransferase, EC 2.3.1.9, 2.3.1.16
   CoA + 3-Oxohexanoyl-CoA -> Acetyl-CoA + Butyryl-CoA  (cytosol)
Subsystem: Fatty acid elongation

1. D-Gluconate:NAD+ 5-oxidoreductase, EC 1.1.1.69
   NADH + H+ + 5-Dehydrogluconate -> NAD + GLCN  (cytosol)
2. D-Gluconate:NADP+ 5-oxidoreductase, EC 1.1.1.69
   NADPH + H+ + 5-Dehydrogluconate -> NADP + GLCN  (cytosol)
Subsystem: L-idonate degradation

1. ATP:Sedoheptulose 7-phosphate 1-phosphotransferase, EC 2.7.1.11
   ATP + Sedoheptulose7-phosphate -> ADP + Sedoheptulose 1,7-bisphosphate  (cytosol)
Subsystem: sedoheptulose bisphosphate bypass

1. (S)-3-Hydroxybutanoyl-CoA:NADP+ oxidoreductase, EC 1.1.1.157
   NADPH + H+ + Acetoacetyl-CoA -> NADP + (S)-3-Hydroxybutyryl-CoA  (cytosol)
2. 4-Carboxymethylbut-3-en-4-olide enol-lactonohydrolase, EC 3.1.1.24
   H2O + 3-oxoadipate-enol-lactone -> H+ + 3-Oxoadipate  (cytosol)
Subsystem: Benzoate degradation

1. L-Aspartate-4-semialdehyde hydro-lyase (adding pyruvate and, EC 4.2.1.52
   Pyruvate + L-Aspartate4-semialdehyde -> 2 H2O + H+ + Dihydrodipicolinate  (cytosol)
Subsystem: L-lysine biosynthesis I

1. Gentisate:oxygen 1,2-oxidoreductase (decyclizing), EC 1.13.11.4
   O2 + Gentisate -> H+ + Maleylpyruvate  (cytosol)
Subsystem: Tyrosine metabolism

1. 3alpha,7alpha,12alpha-Trihydroxy-5beta-cholanate:NAD+, EC 1.1.1.159
   NADH + H+ + 3alpha,12alpha-Dihydroxy-7-oxo-5beta-cholanate -> NAD + Cholate  (cytosol)
Subsystem: glycocholate metabolism (bacteria)

1. Hg:NADP+ oxidoreductase, EC 1.16.1.1
   NADP + Hg -> NADPH + H+ + Hg2+  (cytosol)
Subsystem: phenylmercury acetate degradation

1. 4-Trimethylammoniobutanal:NAD+ 1-oxidoreductase, EC 1.2.1.3, 1.2.1.47
   H2O + NAD + 4-Trimethylammoniobutanal -> NADH + 2 H+ + gamma-butyrobetaine  (cytosol)
2. 5,10-Methylenetetrahydrofolate:glycine hydroxymethyltransferase, EC 2.1.2.1, 4.1.2.-
   Glycine + 4-Trimethylammoniobutanal <-> 3-Hydroxy-N6,N6,N6-trimethyl-L-lysine  (cytosol)
Subsystem: Lysine degradation

1. N4-(beta-N-Acetyl-D-glucosaminyl)-L-asparagine amidohydrolase, EC 3.5.1.26
   H2O + N4-(Acetyl-beta-D-glucosaminyl)asparagine <-> L-Aspartate + H+ + N-Acetyl-beta-D-glucosaminylamine  (cytosol)
Subsystem: L-asparagine degradation III (mammalian)

1. O3-Acetyl-L-serine acetate-lyase (adding hydrogen sulfide), EC 2.5.1.47
   O-Acetyl-L-serine + Selenide <-> Acetate + H+ + Selenocysteine  (cytosol)
Subsystem: superpathway of seleno-compound metabolism

1. epsilon-Caprolactone lactonohydrolase, EC 3.1.1.17
   H2O + 2-Oxepanone -> H+ + 6-Hydroxyhexanoate  (cytosol)
Subsystem: Caprolactam degradation

1. (5-Glutamyl)-peptide:amino-acid 5-glutamyltransferase, EC 2.3.2.2
   H2O + Leukotriene C4 <-> L-Glutamate + LTD4  (cytosol)
Subsystem: arachidonate metabolites biosynthesis

1. D-threo-2,4-diaminopentanoate:NADP+ oxidoreductase(phosphorylating), EC 1.2.1.12, 1.4.1.12
   H2O + NADP + 2,4-Diaminopentanoate <-> NADPH + NH3 + H+ + 2-Amino-4-oxopentanoate  (cytosol)
Subsystem: D-Arginine and D-ornithine metabolism

1. dTDP-4-amino-4,6-dideoxy-D-galactose:2-oxoglutarate aminotransferase, EC 2.6.1.59, 2.6.1.33
   2-Oxoglutarate + dTDP-4-amino-4,6-dideoxy-D-galactose -> L-Glutamate + dTDP-4-oxo-6-deoxy-D-glucose  (cytosol)
2. UDP-N-acetylglucosamine:undecaprenylphosphate N-acetylglucosamine -1-phosphate transferase, EC 2.7.8.33
   UDP-N-acetylglucosamine + Undecaprenylphosphate <-> UMP + Undecaprenyl diphospho N-acetyl-glucosamine  (cytosol)
Subsystem: enterobacterial common antigen biosynthesis

1. beta-D-Glucosyl-2-coumarinate glucohydrolase, EC 3.2.1.21
   H2O + beta-D-Glucosyl-2-coumarinate -> D-Glucose + 2-Coumarinate  (cytosol)
2. S-adenosyl-L-methionine:caffeoyl-CoA 3-O-methyltransferase, EC 2.1.1.104
   S-Adenosyl-L-methionine + 5-Hydroxyferuloyl-CoA <-> S-Adenosyl-homocysteine + H+ + Sinapoyl-CoA  (cytosol)
Subsystem: Phenylpropanoid biosynthesis

1. (S)-3-Hydroxybutanoyl-CoA:NADP+ oxidoreductase, EC 1.1.1.157
   NADPH + H+ + Acetoacetyl-CoA -> NADP + 3-Hydroxybutanoyl-CoA  (cytosol)
Subsystem: acetyl-CoA fermentation to butanoate II

1. sedoheptulose 7-phosphate isomerase, EC 5.-.-.-
   Sedoheptulose7-phosphate <-> D-Glycero-D-manno-heptose7-phosphate  (cytosol)
Subsystem: Lipopolysaccharide biosynthesis

1. FMNH2:NAD+ oxidoreductase, EC 1.5.1.29
   NADH + FMN + H+ -> NAD + FMNH2  (cytosol)
2. FMNH2:NADP+ oxidoreductase, EC 1.5.1.29
   NADPH + FMN + H+ -> NADP + FMNH2  (cytosol)
Subsystem: Butirosin and neomycin biosynthesis

1. Aldehyde:NAD+ oxidoreductase, EC 1.2.1.3
   H2O + NAD + Perillaldehyde -> NADH + 2 H+ + Perillic acid  (cytosol)
Subsystem: Limonene and pinene degradation

1. vestitone:NADP+ oxidoreductase, EC 1.3.1.45
   NADPH + H+ + 2'-Hydroformononetin <-> NADP + Vestitone  (cytosol)
Subsystem: Isoflavonoid biosynthesis

1. sedoheptulose-7-phosphate:D-glyceraldehyde-3-phosphate, EC 2.2.1.1
   ribose-5-phosphate + Aminofructose 6-phosphate -> Sedoheptulose7-phosphate + Iminoerythrose 4-phosphate  (cytosol)
Subsystem: Biosynthesis of ansamycins

1. S-adenosyl-L-methionine:myricetin O-methyltransferase, EC 2.1.1.149
   S-Adenosyl-L-methionine + Myricetin -> S-Adenosyl-homocysteine + H+ + Laricitrin  (cytosol)
2. S-adenosyl-L-methionine:myricetin O-methyltransferase, EC 2.1.1.149
   S-Adenosyl-L-methionine + Laricitrin -> S-Adenosyl-homocysteine + H+ + Syringetin  (cytosol)
Subsystem: Flavone and flavonol biosynthesis

1. rxn04865, EC 1.1.1.271
   GDP-4-dehydro-D-rhamnose <-> GDP-4-keto-6-L-deoxygalactose  (cytosol)
Subsystem: colanic acid building blocks biosynthesis

1. S-adenosyl-L-methionine:precorrin-1 C-methyltransferase, EC 2.1.1.107
   S-Adenosyl-homocysteine + H+ + Precorrin 2 -> S-Adenosyl-L-methionine + Precorrin 1  (cytosol)
2. S-adenosyl-L-methionine:uroporphyrinogen-III C-methyltransferase, EC 2.1.1.107
   S-Adenosyl-homocysteine + H+ + Precorrin 1 -> S-Adenosyl-L-methionine + UroporphyrinogenIII  (cytosol)
Subsystem: adenosylcobalamin biosynthesis II (aerobic)

1. S-adenosyl-L-methionine:sarcosine N-methyltransferase, EC 2.1.1.156, 2.1.1.157
   S-Adenosyl-L-methionine + Sarcosine -> S-Adenosyl-homocysteine + H+ + Dimethylglycine  (cytosol)
Subsystem: glycine betaine biosynthesis IV (from glycine)

1. fatty-acid--CoA ligase (tetradecanoate), EC 6.2.1.3
   ATP + CoA + H+ + Myristic acid -> PPi + AMP + Myristoyl-CoA  (cytosol)
Subsystem: long-chain fatty acid activation

1. GDPmannose:dolichyl-phosphate O-beta-D-mannosyltransferase, EC 2.4.1.83
   GDP-mannose + Dolichyl phosphate <-> GDP + Dolichyl phosphate D-mannose  (cytosol)
Subsystem: N-Glycan biosynthesis

1. S-(5-deoxy-D-ribos-5-yl)-L-homocysteine homocysteine-lyase, EC 4.4.1.21
   S-Ribosylhomocysteine -> Homocysteine + 4-5-dihydroxy-2-3-pentanedione  (cytosol)
Subsystem: S-adenosyl-L-methionine cycle I

1. Acetyl-CoA:1-alkyl-sn-glycero-3-phosphate 2-O-acetyltransferase, EC 2.3.1.51
   Acyl-CoA + 1-Alkyl-sn-glycero-3-phosphate -> CoA + 2-Acyl-1-alkyl-sn-glycero-3-phosphate  (cytosol)
Subsystem: Ether lipid metabolism

1. N-Acetyl-D-galactosaminyl-(N-acetylneuraminyl)-D-galactosyl-D-, EC 3.2.1.52
   H2O + GM2 -> N-Acetyl-D-chondrosamine + GM3  (cytosol)
Subsystem: Glycosphingolipid biosynthesis - ganglio series

1. Penicillin hydrolase, EC 3.5.2.6
   H2O + Penam -> H+ + Penicilloic acid  (cytosol)
Subsystem: Penicillin and cephalosporin biosynthesis

1. rxn07456, EC 6.3.5.5
   2 ATP + NH3 + H2CO3 -> 2 ADP + Phosphate + H+ + Carbamoylphosphate  (cytosol)
Subsystem: UREA CYCLE

1. D-Ala-D-Ala dipeptidase, EC 3.4.13.22, 3.4.17.14
   H2O + Ala-Ala <-> 2 D-Alanine  (cytosol)
Subsystem: vancomycin resistance I

1. rxn07573, EC 1.1.1.-
   NADPH + H+ + 3-Oxostearoyl-CoA -> NADP + 3-Hydroxystearoyl-CoA  (cytosol)
Subsystem: Biosynthesis of unsaturated fatty acids

1. octanoyl-[acp]:protein N6-octanoyltransferase, EC 2.3.1.181
   Octanoyl-ACP + Apoprotein -> H+ + ACP + Protein N6-(octanoyl)lysine  (cytosol)
Subsystem: Lipoic acid metabolism

1. 2-Oxogluterate dehydrogenase, EC 1.2.4.2, 1.8.1.4, 2.3.1.61
   NAD + CoA + 2-Oxoglutarate -> NADH + CO2 + Succinyl-CoA  (cytosol)
Subsystem: superpathway of cytosolic glycolysis (plants), pyruvate dehydrogenase and TCA cycle

1. enoyl-[acyl-carrier-protein] reductase (NADH) (n-C16:0), EC 1.3.1.9
   NADH + H+ + (2E)-Hexadecenoyl-[acp] -> NAD + Palmitoyl-ACP  (cytosol)
Subsystem: superpathway of fatty acid biosynthesis II (plant)

1. ketol-acid reductoisomerase (2-Acetolactate), EC 1.1.1.86
   NADPH + H+ + 2-Aceto-2-hydroxybutanoate -> NADP + 2,3-Dihydroxy-3-methylvalerate  (cytosol)
Subsystem: superpathway of branched chain amino acid biosynthesis

1. Spermidine acetyltransferase, EC 2.3.1.57
   Acetyl-CoA + Spermidine -> CoA + H+ + N1-Acetylspermidine  (cytosol)
Subsystem: spermine and spermidine degradation I

1. stearoyl-glycerol-3-phosphate O-acyltransferase, EC 2.3.1.15
   Glycerol-3-phosphate + strcoa -> CoA + 1-octadecanoyl-sn-glycerol 3-phosphate  (cytosol)
Subsystem: superpathway of phospholipid biosynthesis I (bacteria)

1. (5-Glutamyl)-peptide:amino-acid 5-glutamyltransferase, EC 2.3.2.2
   Leukotriene C4 + Amino acid <-> LTD4 + 5-L-Glutamyl amino acid  (cytosol)
Subsystem: Arachidonic acid metabolism

1. aldophosphamide:glutathione R-transferase, EC 2.5.1.18
   GSH + Aldophosphamide <-> H2O + 4-Glutathionyl cyclophosphamide  (cytosol)
2. Monoethylglycinexylidide amidohydrolase, EC 3.1.1.1
   H2O + Monoethylglycinexylidide <-> H+ + 2,6-DMA + N-Ethylglycine  (cytosol)
Subsystem: Drug metabolism - cytochrome P450

1. retinol: NADP+ oxidoreductase, EC 1.1.1.-, 1.1.1.300
   NADPH + H+ + Retinal -> NADP + Retinol  (cytosol)
Subsystem: Retinol metabolism

1. Glutathione S-transferase, EC 2.5.1.18
   GSH + R-CN <-> H+ + HCN + R-S-Glutathione  (cytosol)
Subsystem: Fluorobenzoate degradation

1. ATP synthase (four protons for one ATP) (periplasm), EC 3.6.3.14, 7.1.2.2
   ADP [cytosol] + Phosphate [cytosol] + 4 H+ [extracellularC] -> H2O [cytosol] + ATP [cytosol] + 3 H+ [cytosol]
Subsystem: ATP biosynthesis

1. 4-Methyl-2-oxopentanoate:NAD+ oxidoreductase, EC 1.2.1.25
   ADP + Phosphate + Isovaleryl-CoA -> ATP + CoA + Isovaleric acid  (cytosol)
Subsystem: L-leucine degradation I